One subsystem of EMBL GEMs Acinetobacter guillouiae NIPH 991, a genome-scale metabolic model of Acinetobacter guillouiae NIPH 991: 15 reactions and 17 genes.
The model file names no subsystems; reactions are grouped by the subsystem or pathway that their identifiers have in BiGG, VMH, KEGG or MetaCyc, so a group may be only a fragment of its pathway.

reaction | equation | compartment | EC | gene rule | PMID
Allantoate amidinohydrolase  reversible | Allantoate + H2O <-> (-)-Ureidoglycolate + Urea | cytosol | 3.5.3.4 | WP_004821658.1 | -
Phosphoribosylpyrophosphate synthetase | ATP + Alpha-D-Ribose 5-phosphate <-> AMP + H+ + 5-Phospho-alpha-D-ribose 1-diphosphate | cytosol | 2.7.6.1 | AS4_RS05170 [WP_004722497_1] or WP_004819431.1 | -
ATP phosphoribosyltransferase | ATP + 5-Phospho-alpha-D-ribose 1-diphosphate -> Diphosphate + 1-(5-Phosphoribosyl)-ATP | cytosol | 2.4.2.17 | hisG [WP_004723724_1] | -
Phosphoribosyl-ATP pyrophosphatase | H2O + 1-(5-Phosphoribosyl)-ATP -> H+ + Diphosphate + 1-(5-Phosphoribosyl)-AMP | cytosol | 3.6.1.31 | - | -
Phosphoribosyl-AMP cyclohydrolase | H2O + 1-(5-Phosphoribosyl)-AMP -> 1-(5-Phosphoribosyl)-5-[(5-phosphoribosylamino)methylideneamino]imidazole-4-carboxamide | cytosol | 3.5.4.19 | WP_004816700.1 | -
1-(5-phosphoribosyl)-5-[(5-phosphoribosylamino)methylideneamino)imidazole-4-carboxamide isomerase | 1-(5-Phosphoribosyl)-5-[(5-phosphoribosylamino)methylideneamino]imidazole-4-carboxamide <-> 5-[(5-phospho-1-deoxyribulos-1-ylamino)methylideneamino]-1-(5-phosphoribosyl)imidazole-4-carboxamide | cytosol | 5.3.1.16 | hisA [WP_004725338_1] | -
Imidazole-glycerol-3-phosphate synthase | L-Glutamine + 5-[(5-phospho-1-deoxyribulos-1-ylamino)methylideneamino]-1-(5-phosphoribosyl)imidazole-4-carboxamide -> 5-Amino-1-(5-Phospho-D-ribosyl)imidazole-4-carboxamide + D-erythro-1-(Imidazol-4-yl)glycerol 3-phosphate + L-Glutamate + H+ | cytosol | 4.1.3.- | WP_004816584.1 and WP_004816594.1 | -
Imidazoleglycerol-phosphate dehydratase | D-erythro-1-(Imidazol-4-yl)glycerol 3-phosphate -> H2O + 3-(Imidazol-4-yl)-2-oxopropyl phosphate | cytosol | 4.2.1.19 | hisB [WP_004725347_1] | -
Histidinol-phosphate transaminase | L-Glutamate + 3-(Imidazol-4-yl)-2-oxopropyl phosphate -> 2-Oxoglutarate + L-Histidinol phosphate | cytosol | 2.6.1.9 | WP_004817640.1 | -
Histidinol-phosphatase | H2O + L-Histidinol phosphate -> L-Histidinol + Phosphate | cytosol | 3.1.3.15 | - | -
Histidinol dehydrogenase | H2O + L-Histidinol + 2 NAD+ -> 3 H+ + L-Histidine + 2 NADH | cytosol | 1.1.1.23 | WP_004817642.1 | -
Histidase r | L-Histidine -> Ammonium + Urocanate | cytosol | 4.3.1.3 | WP_004819864.1 or WP_004820231.1 | -
Urocanase | H2O + Urocanate -> 4-Imidazolone-5-propanoate | cytosol | 4.2.1.49 | WP_004820229.1 | -
Imidazolonepropionase | H2O + 4-Imidazolone-5-propanoate -> H+ + N-Formimidoyl-L-glutamate | cytosol | 3.5.2.7 | WP_004817537.1 or WP_004820235.1 | -
Formimidoylglutamase | H+ + H2O + N-Formimidoyl-L-glutamate -> L-Glutamate + Formamide | cytosol | 3.5.3.8 | WP_004820238.1 | -

Genes: WP_004821658.1, hisG, WP_004820238.1, WP_004819864.1, WP_004820231.1, WP_004817642.1, WP_004817640.1, WP_004816584.1, WP_004816594.1, hisB, WP_004817537.1, WP_004820235.1, WP_004816700.1, hisA, AS4_RS05170, WP_004819431.1, WP_004820229.1

Subsystem: Histidine metabolism